2702.452 (emmamglass/bacterialvaginosis_interactions): Tyrosine metabolism
Organism: Gardnerella vaginalis
5 reactions and 5 genes.
The model file names no subsystems; reactions are grouped by the subsystem or pathway that their identifiers have in BiGG, VMH, KEGG or MetaCyc, so a group may be only a fragment of its pathway.
Identifiers like gvg:HMPREF0421_20841 are KEGG genes, often of other species, which seem to stand in for this genome's matching genes.

1. 3,4-Dihydroxyphenylglycolaldehyde Reductase, EC 1.1.1.1
   3,4-Dihydroxymandelaldehyde + NADH + H+ <-> 3,4-Dihydroxyphenylethyleneglycol + NAD  (cytosol)
   Genes: gvg:HMPREF0421_20841 or gvh:HMPREF9231_0240

2. 5-Oxopent-3-ene-1,2,5-tricarboxylate carboxy-lyase, EC 4.1.1.68
   5-Carboxy-2-oxohept-3-enedioate + H+ -> 2-Hydroxyhepta-2,4-dienedioate + CO2  (cytosol)
   Genes: aad:TC41_0457

3. rxn02885, EC 5.3.2.M1, 5.3.3.-
   2-Oxohept-3-enedioate <-> 2-Hydroxyhepta-2,4-dienedioate  (cytosol)
   Genes: aad:TC41_0457

4. 3,4-Dihydroxy-L-Phenylalanine:Oxygen 4,5-Oxidoreductase (Recyclizing), EC 1.13.11.-, 1.13.11.29
   L-Dopa + O2 -> 4-(L-Alanin-3-yl)-2-hydroxy-cis,cis-muconate 6-semialdehyde + H+  (cytosol)
   Genes: mtv:RVBD_0781

5. 3-(4-Hydroxyphenyl)pyruvate keto-enol-isomerase, EC 5.3.2.1
   p-hydroxyphenylpyruvate -> 4-Hydroxy-enol-phenylpyruvate  (cytosol)
   Genes: nop:Nos7524_1812

Genes: gvg:HMPREF0421_20841, gvh:HMPREF9231_0240, aad:TC41_0457, mtv:RVBD_0781, nop:Nos7524_1812